output (mishakula-group/BioEMMA_article): L-carnitine degradation III
Organism: an organism or community that the file does not name
4 reactions and 11 genes.

reaction | equation | compartment | EC | gene rule | PMID
(S)-malate:NAD+ oxidoreductase (decarboxylating) | NAD + L-Malate => CO2 + Pyruvate + NADH | cytosol | 1.1.1.38 | BJKHBEAE_01244 or BJKHBEAE_03869 | -
oxaloacetate carboxy-lyase (pyruvate-forming) | H+ + Oxaloacetate => CO2 + Pyruvate | cytosol | 1.1.1.40 | BJKHBEAE_00139 or BJKHBEAE_01244 or BJKHBEAE_03869 | -
Acetaldehyde:NADP+ oxidoreductase | H2O + NADP + Acetaldehyde => 2 H+ + NADPH + Acetate | cytosol | 1.2.1.4 | BJKHBEAE_00715 or BJKHBEAE_02900 or BJKHBEAE_02964 or BJKHBEAE_03328 or BJKHBEAE_03393 or BJKHBEAE_03969 or BJKHBEAE_04001 or BJKHBEAE_04169 | -
6-Oxohexanoate:NADP oxidoreductase | H2O + NADP + 6-Oxohexanoate <=> 2 H+ + NADPH + Adipate | cytosol | 1.2.1.4 | BJKHBEAE_00715 or BJKHBEAE_02900 or BJKHBEAE_02964 or BJKHBEAE_03328 or BJKHBEAE_03393 or BJKHBEAE_03969 or BJKHBEAE_04001 or BJKHBEAE_04169 | -